One subsystem of Gut microbiome atlas model msp_0698, a genome-scale metabolic model of Faecalitalea cylindroides (metagenomic species pangenome msp_0698): 5 reactions.
The model file names no subsystems; reactions are grouped by the subsystem or pathway that their identifiers have in BiGG, VMH, KEGG or MetaCyc, so a group may be only a fragment of its pathway.

reaction | equation | compartment | EC | gene rule | PMID
ATP:D-glucose 6-phosphotransferase | ATP + D-Glucose -> ADP + D-glucose-6-phosphate | cytosol | 2.7.1.1, 2.7.1.2 | - | -
dTTP:alpha-D-glucose-1-phosphate thymidylyltransferase | Glucose-1-phosphate + TTP <-> PPi + dTDPglucose | cytosol | 2.7.7.24, 2.7.7.33 | - | -
dTDPglucose 4,6-hydro-lyase | dTDPglucose -> H2O + dTDP-4-oxo-6-deoxy-D-glucose | cytosol | 4.2.1.46 | - | -
dTDP-4-dehydro-6-deoxy-D-glucose 3,5-epimerase | dTDP-4-oxo-6-deoxy-D-glucose <-> dTDP-4-oxo-L-rhamnose | cytosol | 5.1.3.13 | - | -
dTDP-6-deoxy-L-mannose:NADP+ 4-oxidoreductase | NADPH + H+ + dTDP-4-oxo-L-rhamnose -> NADP + dTDP-rhamnose | cytosol | 1.1.1.133 | - | -

Subsystem: Streptomycin biosynthesis